Vitamin B6 metabolism in Chlamydia pneumoniae AR39
Subsystem of 115711.10 (emmamglass/Bacterial_Pathogens_GENRE_Database), a genome-scale metabolic model of Chlamydia pneumoniae AR39. It holds 3 reactions and 1 gene.
The model file names no subsystems; reactions are grouped by the subsystem or pathway that their identifiers have in BiGG, VMH, KEGG or MetaCyc, so a group may be only a fragment of its pathway.
Gene identifiers with a prefix, such as rhj:HZY79_12550, appear to be sequence matches in KEGG and can belong to other species.

reaction | equation | compartment | EC | gene rule | PMID
NAD-dependent threonine 4-phosphate dehydrogenase | 4-(Phosphonooxy)-threonine + NAD <=> 2-Amino-3-oxo-4-phosphonooxybutyrate + NADH + H+ | cytosol | 1.1.1.262 | rhj:HZY79_12550 | -
rxn05116 | H+ + 2-Amino-3-oxo-4-phosphonooxybutyrate => 3-Amino-2-oxopropyl phosphate + CO2 | cytosol | - | rhj:HZY79_12550 | -
Atp:Pyridoxine 5'-Phosphotransferase | Pyridoxol + ATP <=> Pyridoxine phosphate + ADP + H+ | cytosol | 2.7.1.-, 2.7.1.35 | - | -